Reactions with no subsystem in Desulfitobacterium hafniense (strain Y51) (part 2 of 3)
Subsystem of Path2Models BMID000000140969, a genome-scale metabolic model of Desulfitobacterium hafniense (strain Y51). It holds 353 reactions and 303 genes.

reaction | equation | compartment | EC | gene rule | PMID
MNXR24111_i | CoA + a [pyruvate dehydrogenase E2 protein] N6-S-acetyldihydrolipoyl-L-lysine ⇌ a [pyruvate dehydrogenase E2 protein] N6-dihydrolipoyl-L-lysine + acetyl-CoA(4-) | intracellular | 2.3.1.12 | - | -
MNXR61995_i | CoA + 3-oxo-fatty acyl-CoA(4-) ⇌ acetyl-CoA(4-) + a 2,3,4-saturated fatty acyl CoA | intracellular | 2.3.1.16 | MetaCyc_GHT5_3440_MONOMER | -
MNXR61858_i | diphosphate(3-) + AMP + a 2,3,4-saturated fatty acyl CoA ⇌ CoA + ATP + a 2,3,4-saturated fatty acid | intracellular | 6.2.1.3 | MetaCyc_GHT5_2540_MONOMER | -
MNXR61857_i | an oxidized electron-transfer flavoprotein + a 2,3,4-saturated fatty acyl CoA ⇌ a reduced electron-transfer flavoprotein + a trans-2-enoyl-CoA | intracellular | 1.3.8.- | MetaCyc_GHT5_965_MONOMER or MetaCyc_GHT5_967_MONOMER or MetaCyc_GHT5_3872_MONOMER or MetaCyc_GHT5_4376_MONOMER | -
MNXR36760_i | an oxidized electron-transfer flavoprotein + 2-methylbutanoyl-CoA ⇌ a reduced electron-transfer flavoprotein + 2-methylbut-2-enoyl-CoA | intracellular | 1.3.8.5 | - | -
MNXR63112_i | an oxidized electron-transfer flavoprotein + decanoyl-CoA ⇌ a reduced electron-transfer flavoprotein + trans-dec-2-enoyl-CoA | intracellular | 1.3.8.7 | MetaCyc_GHT5_965_MONOMER or MetaCyc_GHT5_967_MONOMER or MetaCyc_GHT5_3872_MONOMER or MetaCyc_GHT5_4376_MONOMER | -
MNXR62459_i | an oxidized electron-transfer flavoprotein + a medium-chain 2,3,4-saturated fatty acyl CoA ⇌ a reduced electron-transfer flavoprotein + a medium-chain trans-2,3-dehydroacyl-CoA | intracellular | 1.3.8.7 | MetaCyc_GHT5_965_MONOMER or MetaCyc_GHT5_967_MONOMER or MetaCyc_GHT5_3872_MONOMER or MetaCyc_GHT5_4376_MONOMER | -
MNXR20180_i | crotonoyl-CoA(4-) + a reduced electron-transfer flavoprotein ⇌ an oxidized electron-transfer flavoprotein + butanoyl-CoA | intracellular | 1.3.8.1 | - | -
MNXR61623_i | acetoacetate + butanoyl-CoA ⇌ butyrate + acetoacetyl-CoA | intracellular | 2.8.3.9 | - | -
MNXR61851_i | CoA + acetoacetyl-CoA ⇌ 2 acetyl-CoA(4-) | intracellular | 2.3.1.9 | MetaCyc_GHT5_3374_MONOMER | -
MNXR62028_i | CoA + 2-methylacetoacetyl-CoA(4-) ⇌ acetyl-CoA(4-) + propanoyl-CoA | intracellular | 2.3.1.9 | MetaCyc_GHT5_3374_MONOMER | -
MNXR61478_i | H2O + oxaloacetate + propanoyl-CoA ⇌ H(+) + CoA + (2S,3S)-2-methylcitrate(3-) | intracellular | 2.3.3.5 | MetaCyc_GHT5_4499_MONOMER | -
MNXR61852_i | H(+) + ADP + phosphate + malonyl-CoA ⇌ acetyl-CoA(4-) + ATP + bicarbonate | intracellular | 6.4.1.2 | MetaCyc_GHT5_1344_MONOMER or MetaCyc_GHT5_2427_MONOMER | -
MNXR20175_i | H(+) + a carboxylated-biotinylated [BCCP dimer] + ADP + phosphate ⇌ ATP + bicarbonate + a biotinylated [BCCP dimer] | intracellular | 6.3.4.14 | - | -
MNXR22800_i | 2 a biotinylated [BCCP monomer] ⇌ a biotinylated [BCCP dimer] | intracellular | - | - | -
MNXR63875_i | a biotinylated [BCCP dimer] + malonyl-CoA ⇌ a carboxylated-biotinylated [BCCP dimer] + acetyl-CoA(4-) | intracellular | 6.4.1.2 | MetaCyc_GHT5_2427_MONOMER | -
MNXR63950_i | CoA + 3-oxo-5,6-dehydrosuberyl-CoA ⇌ acetyl-CoA(4-) + 2,3-dehydroadipyl-CoA | intracellular | 2.3.1.16, 2.3.1.n11 | MetaCyc_GHT5_1761_MONOMER | -
MNXR63951_i | H2O + 2,3-dehydroadipyl-CoA ⇌ 3-hydroxyadipyl-CoA | intracellular | 4.2.1.17 | MetaCyc_GHT5_2553_MONOMER | -
MNXR63213_i | CoA + 3-oxoadipyl-CoA(5-) ⇌ acetyl-CoA(4-) + succinyl-CoA | intracellular | 2.3.1.174 | MetaCyc_GHT5_664_MONOMER | -
MNXR61980_i | CoA + O-succinyl-L-homoserinate(1-) ⇌ L-homoserine zwitterion + succinyl-CoA | intracellular | 2.3.1.46 | MetaCyc_GHT5_4760_MONOMER | -
MNXR61853_i | CoA + a [methyl-Co(III) corrinoid Fe-S protein] + carbon monoxide ⇌ acetyl-CoA(4-) + a [Co(I) corrinoid Fe-S protein] | intracellular | 2.3.1.169 | - | -
MNXR20546_i | 5-methyltetrahydrofolate(2-) + a [Co(I) corrinoid Fe-S protein] ⇌ (6S)-5,6,7,8-tetrahydrofolate + a [methyl-Co(III) corrinoid Fe-S protein] | intracellular | 2.1.1.258 | MetaCyc_GHT5_614_MONOMER or MetaCyc_GHT5_1295_MONOMER or MetaCyc_GHT5_1559_MONOMER or MetaCyc_GHT5_1697_MONOMER or MetaCyc_GHT5_2783_MONOMER or MetaCyc_GHT5_3718_MONOMER or MetaCyc_GHT5_4776_MONOMER or MetaCyc_GHT5_4828_MONOMER or MetaCyc_GHT5_5046_MONOMER | -
MNXR20332_i | a cis-3-enoyl-CoA ⇌ a trans-2-enoyl-CoA | intracellular | 5.3.3.8 | - | -
4-(phosphonooxy)threonine:NAD oxidoreductase | NADH(2-) + 3-ammonio-2-oxopropyl phosphate(1-) + CO(2) ⇌ 4-(phosphonooxy)-L-threonine + NAD(+) | intracellular | 1.1.1.262 | MetaCyc_GHT5_3527_MONOMER | -
(S)-3-methyl-2-oxopentanoate:NAD+ 2-oxidoreductase (CoA-methylbutanoylating) | CoA + (S)-3-methyl-2-oxovalerate + NAD(+) ⇌ NADH(2-) + CO(2) + 2-methylbutanoyl-CoA | intracellular | 1.2.1.-, 1.2.1.25 | MetaCyc_GHT5_2982_MONOMER | -
MNXR37192_i | 2-methylbutanoyl-CoA + an [apo BCAA dehydrogenase E2 protein] N6-dihydrolipoyl-L-lysine ⇌ [lipoamide acyltransferase] N6-S-[2-methylbutanoyl]dihydrolipoyl-L-lysine + CoA | intracellular | 2.3.1.168 | - | -
MNXR20554_i | (S)-3-methyl-2-oxovalerate + an [apo BCAA dehydrogenase E2 protein] N6-lipoyl-L-lysine ⇌ [lipoamide acyltransferase] N6-S-[2-methylbutanoyl]dihydrolipoyl-L-lysine + CO(2) | intracellular | 1.2.4.4 | - | -
MNXR61463_i | H(+) + 3-methyl-2-oxobutanoate + an [apo BCAA dehydrogenase E2 protein] N6-lipoyl-L-lysine ⇌ an [apo BCAA dehydrogenase E2 protein] N6-S-[2-methylpropanoyl]dihydrolipoyl-L-lysine + CO(2) | intracellular | 1.2.4.4 | - | -
MNXR19382_i | isobutyryl-CoA + an [apo BCAA dehydrogenase E2 protein] N6-dihydrolipoyl-L-lysine ⇌ an [apo BCAA dehydrogenase E2 protein] N6-S-[2-methylpropanoyl]dihydrolipoyl-L-lysine + CoA | intracellular | 2.3.1.168 | - | -
MNXR20389_i | glycine + a [glycine-cleavage complex H protein] N6-lipoyl-L-lysine ⇌ a [glycine-cleavage complex H protein] N6-aminomethyldihydrolipoyl-L-lysine + CO(2) | intracellular | 1.4.4.2 | MetaCyc_GHT5_2941_MONOMER or MetaCyc_GHT5_2942_MONOMER | -
MNXR37884_i | CO(2) + a 3-oxo-myristoyl-[acp] + holo-[acyl-carrier protein] ⇌ a dodecanoyl-[acp] + a malonyl-[acp] | intracellular | 2.3.1.41 | MetaCyc_GHT5_2727_MONOMER | -
MNXR37881_i | CO(2) + a 3-oxo-octanoyl-[acp] + holo-[acyl-carrier protein] ⇌ a malonyl-[acp] + a hexanoyl-[acp] | intracellular | 2.3.1.41 | MetaCyc_GHT5_2727_MONOMER | -
MNXR24531_i | CoA + CO(2) + a 3-oxo-behenoyl-[acp] ⇌ icosanoyl-CoA(4-) + a malonyl-[acp] | intracellular | 2.3.1.41 | MetaCyc_GHT5_2727_MONOMER | -
MNXR37882_i | CO(2) + a 3-oxo-decanoyl-[acp] + holo-[acyl-carrier protein] ⇌ an octanoyl-[acp] + a malonyl-[acp] | intracellular | 2.3.1.41 | MetaCyc_GHT5_2727_MONOMER | -
MNXR63794_i | H(+) + an octanoyl-[acp] + malonyl-CoA ⇌ CoA + CO(2) + a 3-oxo-decanoyl-[acp] | intracellular | 2.3.1.41 | MetaCyc_GHT5_2727_MONOMER | -
MNXR23871_i | H(+) + NADPH + a 3-oxo-decanoyl-[acp] ⇌ NADP(+) + an (R)-3-hydroxydecanoyl-[acp] | intracellular | 1.1.1.100 | - | -
MNXR20342_i | H2O + a trans-Δ2-decenoyl-[acp] ⇌ an (R)-3-hydroxydecanoyl-[acp] | intracellular | 4.2.1.59 | - | -
Ferredoxin:NADP+ oxidoreductase | H(+) + 2 reduced ferredoxin + NADP(+) ⇌ 2 oxidized ferredoxin + NADPH | intracellular | 1.18.1.2 | MetaCyc_GHT5_2423_MONOMER | -
hydrogen:NAD+, ferredoxin oxidoreductase | 5 H(+) + NADH(2-) + 2 reduced ferredoxin ⇌ 2 oxidized ferredoxin + NAD(+) + 2 H2 | intracellular | 1.12.1.4 | MetaCyc_GHT5_4784_MONOMER or MetaCyc_GHT5_4785_MONOMER or MetaCyc_GHT5_4786_MONOMER | -
hydrogen:ferredoxin oxidoreductase | 2 H(+) + reduced ferredoxin ⇌ oxidized ferredoxin + H2 | intracellular | 1.12.7.2, 1.12.99.- | MetaCyc_GHT5_4784_MONOMER or MetaCyc_GHT5_4785_MONOMER or MetaCyc_GHT5_4786_MONOMER | -
MNXR57132_i | H(+) + CO(2) + reduced ferredoxin ⇌ oxidized ferredoxin + H2O + carbon monoxide | intracellular | 1.2.7.4 | MetaCyc_GHT5_2694_MONOMER or MetaCyc_GHT5_4516_MONOMER | -
MNXR61462_i | 2 H(+) + 2 ferrocytochrome b-561 + CO(2) ⇌ 2 ferricytochrome b-561 + H2O + carbon monoxide | intracellular | 1.2.2.4 | MetaCyc_GHT5_2694_MONOMER or MetaCyc_GHT5_4516_MONOMER | -
plastocyanin:ferredoxin oxidoreductase (light-dependent) | reduced ferredoxin + an oxidized plastocyanin ⇌ oxidized ferredoxin + hnu + a reduced plastocyanin | intracellular | 1.97.1.12 | - | -
MNXR26753_i | 2 plastoquinol-9 + dioxygen ⇌ 2 plastoquinone-9 + 2 H2O + 4 hnu | intracellular | 1.10.3.9 | - | -
Plastoquinol:oxidized-plastocyanin oxidoreductase | 2 H(+) + plastoquinol-9 + 2 an oxidized plastocyanin ⇌ 4 H(+) + plastoquinone-9 + 2 a reduced plastocyanin | intracellular | 1.10.9.1, 1.10.99.1 | - | -
MNXR22917_i | H(+) + NADH(2-) + a [2-oxoglutarate dehydrogenase E2 protein] N6-lipoyl-L-lysine ⇌ a [2-oxoglutarate dehydrogenase E2 protein] N6-dihydrolipoyl-L-lysine + NAD(+) | intracellular | 1.8.1.4 | - | -
MNXR22918_i | H(+) + NADH(2-) + an [apo BCAA dehydrogenase E2 protein] N6-lipoyl-L-lysine ⇌ an [apo BCAA dehydrogenase E2 protein] N6-dihydrolipoyl-L-lysine + NAD(+) | intracellular | 1.8.1.4 | - | -
MNXR23954_i | H(+) + NADH(2-) + a trans hexadecenoyl-[acp] ⇌ a palmitoyl-[acp] + NAD(+) | intracellular | 1.3.1.9 | - | -
RXN3O-1803 | a palmitoyl-[acp] + a malonyl-[acp] ⇌ a 3-oxo-stearoyl-[acp] + CO(2) + holo-[acyl-carrier protein] | intracellular | - | MetaCyc_GHT5_2727_MONOMER | -
MNXR63788_i | H(+) + a palmitoyl-[acp] + malonyl-CoA ⇌ a 3-oxo-stearoyl-[acp] + CoA + CO(2) | intracellular | 2.3.1.41 | MetaCyc_GHT5_2727_MONOMER | -
MNXR23932_i | H(+) + a 3-oxo-stearoyl-[acp] + NADPH ⇌ a (R)-3-hydroxystearoyl-[acp] + NADP(+) | intracellular | 1.1.1.100 | - | -
MNXR23933_i | a trans-octadec-2-enoyl-[acp] + H2O ⇌ a (R)-3-hydroxystearoyl-[acp] | intracellular | 4.2.1.59 | - | -
MNXR20356_i | H(+) + an oxidized flavodoxin + NADPH ⇌ a reduced flavodoxin + NADP(+) | intracellular | 1.18.1.2 | MetaCyc_GHT5_2423_MONOMER | -
MNXR49917_i | S-adenosyl-L-methionine + a reduced flavodoxin + a [formate C acetyltransferase]-glycine ⇌ a [formate C acetyltransferase]-glycin -2-yl radical + a flavodoxin semiquinone + 5'-deoxyadenosine + L-methionine zwitterion | intracellular | 1.97.1.4 | MetaCyc_GHT5_1601_MONOMER or MetaCyc_GHT5_3073_MONOMER or MetaCyc_GHT5_439_MONOMER or MetaCyc_GHT5_5079_MONOMER | -
MNXR49860_i | H(+) + S-adenosyl-L-homocysteine + 5'-deoxyadenosine + L-methionine zwitterion + an unsulfurated sulfur acceptor + 2-methylthio-N-6-isopentyl adenosine-37 tRNA ⇌ 2 S-adenosyl-L-methionine + N-6-isopentyl adenosine-37 tRNA + S-sulfanyl-[acceptor] | intracellular | 2.8.1.- | MetaCyc_GHT5_1645_MONOMER | -
MNXR37816_i | H(+) + S-adenosyl-L-methionine + cobalt-precorrin-3 ⇌ S-adenosyl-L-homocysteine + cobalt-precorrin-4 | intracellular | 2.1.1.131 | MetaCyc_GHT5_4138_MONOMER | -
MNXR37817_i | S-adenosyl-L-homocysteine + cobalt-precorrin-5A ⇌ S-adenosyl-L-methionine + cobalt-precorrin-4 | intracellular | 2.1.1.133 | MetaCyc_GHT5_4140_MONOMER | -
MNXR49698_i | S-adenosyl-L-homocysteine + a methylated methyl acceptor ⇌ S-adenosyl-L-methionine + a demethylated methyl acceptor | intracellular | 2.1.1.- | - | -
MNXR24845_i | S-adenosyl-L-homocysteine + N7-methylguanine46 in tRNA ⇌ guanine46 in tRNA + S-adenosyl-L-methionine | intracellular | 2.1.1.33 | MetaCyc_GHT5_2062_MONOMER | -
MNXR9218_i | 2 H(+) + S-adenosyl-L-homocysteine + cobalt-precorrin-6A ⇌ S-adenosyl-L-methionine + cobalt-precorrin-5B | intracellular | 2.1.1.195 | MetaCyc_GHT5_4144_MONOMER | -
MNXR9226_i | H2O + cobalt-precorrin-5A ⇌ H(+) + cobalt-precorrin-5B + acetaldehyde | intracellular | 3.7.1.12 | MetaCyc_GHT5_4139_MONOMER | -
MNXR63891_i | 2-amino-3-hydroxybutanoic acid ⇌ glycine + acetaldehyde | intracellular | 4.1.2.5 | MetaCyc_GHT5_5001_MONOMER | -
RXN-13826 | precorrin-7: C44H52N4O14 + S-adenosyl-L-methionine ⇌ precorrin-8X(7-) + S-adenosyl-L-homocysteine + 2 H(+) | intracellular | - | MetaCyc_GHT5_4143_MONOMER | -
MNXR37815_i | H(+) + S-adenosyl-L-homocysteine + cobalt-precorrin-3 ⇌ S-adenosyl-L-methionine + cobalt-precorrin-2 | intracellular | 2.1.1.151 | MetaCyc_GHT5_4142_MONOMER | -
MNXR57541_i | H(+) + S-adenosyl-L-homocysteine + N1-methylguanine9 in tRNA ⇌ guanine9 in tRNA + S-adenosyl-L-methionine | intracellular | 2.1.1.221 | MetaCyc_GHT5_2658_MONOMER | -
MNXR57540_i | H(+) + S-adenosyl-L-homocysteine + N1-methylguanine37 in tRNA ⇌ guanine37 in tRNA + S-adenosyl-L-methionine | intracellular | 2.1.1.228 | MetaCyc_GHT5_2658_MONOMER | -
MNXR24120_i | 2 H(+) + an epoxyqueuosine34 in tRNA + adenine + L-methionine zwitterion ⇌ a 7-aminomethyl-7-deazaguanosine34 in tRNA + S-adenosyl-L-methionine | intracellular | 2.4.99.17 | MetaCyc_GHT5_2525_MONOMER | -
MNXR63854_i | 7-ammoniomethyl-7-deazaguanine + a guanine34 in tRNA ⇌ a 7-aminomethyl-7-deazaguanosine34 in tRNA + guanine | intracellular | 2.4.2.29 | MetaCyc_GHT5_2524_MONOMER | -
MNXR24277_i | S-adenosyl-L-homocysteine + a methylated ribosomal protein L11 ⇌ S-adenosyl-L-methionine + a non-methylated ribosomal protein L11 | intracellular | - | MetaCyc_GHT5_3196_MONOMER | -
MNXR24363_i | H2O + dCTP(3-) + an oxidized flavodoxin ⇌ a reduced flavodoxin + CTP(3-) | intracellular | - | - | -
MNXR24364_i | H2O + an oxidized flavodoxin + dUTP(3-) ⇌ UTP (3-) + a reduced flavodoxin | intracellular | - | - | -
MNXR24365_i | H2O + dATP + an oxidized flavodoxin ⇌ ATP + a reduced flavodoxin | intracellular | - | - | -
MNXR24366_i | H2O + dGTP(3-) + an oxidized flavodoxin ⇌ a reduced flavodoxin + GTP | intracellular | - | - | -
MNXR23882_i | H(+) + NADPH + a 3-oxo-palmitoyl-[acp] ⇌ an (R)-3-hydroxypalmitoyl-[acp] + NADP(+) | intracellular | 1.1.1.100 | - | -
MNXR20008_i | H2O + a trans hexadecenoyl-[acp] ⇌ an (R)-3-hydroxypalmitoyl-[acp] | intracellular | 4.2.1.59 | - | -
MNXR23878_i | H(+) + NADPH + a 3-oxo-myristoyl-[acp] ⇌ NADP(+) + an (3R)-3-hydroxymyristoyl-[acp] | intracellular | 1.1.1.100 | - | -
MNXR23879_i | H2O + a trans tetradec-2-enoyl-[acp] ⇌ an (3R)-3-hydroxymyristoyl-[acp] | intracellular | 4.2.1.59 | MetaCyc_GHT5_4955_MONOMER | -
MNXR23874_i | H(+) + NADPH + a 3-oxo-dodecanoyl-[acp] ⇌ a (R)-3-hydroxydodecanoyl-[acp] + NADP(+) | intracellular | 1.1.1.100 | - | -
MNXR23875_i | H2O + a trans dodec-2-enoyl-[acp] ⇌ a (R)-3-hydroxydodecanoyl-[acp] | intracellular | 4.2.1.59 | - | -
MNXR23868_i | H(+) + NADPH + a 3-oxo-octanoyl-[acp] ⇌ a (R)-3-hydroxyoctanoyl-[acp] + NADP(+) | intracellular | 1.1.1.100 | - | -
MNXR20007_i | H2O + a trans oct-2-enoyl-[acp] ⇌ a (R)-3-hydroxyoctanoyl-[acp] | intracellular | 4.2.1.59 | - | -
MNXR23861_i | H(+) + NADPH + an acetoacetyl-[acp] ⇌ NADP(+) + a (R)-3-hydroxybutanoyl-[acp] | intracellular | 1.1.1.100 | - | -
MNXR20006_i | H2O + a crotonyl-[acp] ⇌ a (R)-3-hydroxybutanoyl-[acp] | intracellular | 4.2.1.59 | - | -
MNXR23864_i | H(+) + NADPH + a 3-oxo-hexanoyl-[acp] ⇌ an (R)-3-hydroxyhexanoyl-[acp] + NADP(+) | intracellular | 1.1.1.100 | - | -
MNXR23865_i | H2O + a trans hex-2-enoyl-[acp] ⇌ an (R)-3-hydroxyhexanoyl-[acp] | intracellular | 4.2.1.59 | - | -
MNXR20965_i | H(+) + a 3-oxo-cis-Δ7-tetradecenoyl-[acp] + NADPH ⇌ a 3R-hydroxy cis Δ7-tetradecenoyl-[acp] + NADP(+) | intracellular | 1.1.1.100 | - | -
MNXR20966_i | a 3R-hydroxy cis Δ7-tetradecenoyl-[acp] ⇌ a trans-Δ3-cis-Δ7-tetradecenoyl-[acp] + H2O | intracellular | 4.2.1.59 | - | -
MNXR20967_i | H(+) + a trans-Δ3-cis-Δ7-tetradecenoyl-[acp] + NADPH ⇌ a cis-Δ7-tetradecenoyl-[acp] + NADP(+) | intracellular | 1.3.1.10 | - | -
MNXR37316_i | a 3-oxo-cis-Δ9-hexadecenoyl-[acp] + CO(2) + holo-[acyl-carrier protein] ⇌ a cis-Δ7-tetradecenoyl-[acp] + a malonyl-[acp] | intracellular | 2.3.1.41 | MetaCyc_GHT5_2727_MONOMER | -
MNXR37883_i | CO(2) + a 3-oxo-dodecanoyl-[acp] + holo-[acyl-carrier protein] ⇌ a decanoyl-[acp] + a malonyl-[acp] | intracellular | 2.3.1.41 | MetaCyc_GHT5_2727_MONOMER | -
MNXR63795_i | H(+) + a decanoyl-[acp] + malonyl-CoA ⇌ CoA + CO(2) + a 3-oxo-dodecanoyl-[acp] | intracellular | 2.3.1.41 | MetaCyc_GHT5_2727_MONOMER | -
MNXR63796_i | H(+) + a dodecanoyl-[acp] + malonyl-CoA ⇌ CoA + CO(2) + a 3-oxo-myristoyl-[acp] | intracellular | 2.3.1.41 | MetaCyc_GHT5_2727_MONOMER | -
MNXR63792_i | H(+) + a butyryl-[acp] + malonyl-CoA ⇌ CoA + CO(2) + a 3-oxo-hexanoyl-[acp] | intracellular | 2.3.1.41 | MetaCyc_GHT5_2727_MONOMER | -
MNXR37880_i | CO(2) + a 3-oxo-hexanoyl-[acp] + holo-[acyl-carrier protein] ⇌ a butyryl-[acp] + a malonyl-[acp] | intracellular | 2.3.1.41 | MetaCyc_GHT5_2727_MONOMER | -
MNXR23948_i | H(+) + NADH(2-) + a crotonyl-[acp] ⇌ a butyryl-[acp] + NAD(+) | intracellular | 1.3.1.9 | - | -
MNXR23953_i | H(+) + NADH(2-) + a trans tetradec-2-enoyl-[acp] ⇌ a myristoyl-[acp] + NAD(+) | intracellular | 1.3.1.9 | - | -
MNXR63797_i | H(+) + a myristoyl-[acp] + malonyl-CoA ⇌ CoA + CO(2) + a 3-oxo-palmitoyl-[acp] | intracellular | 2.3.1.41 | MetaCyc_GHT5_2727_MONOMER | -
MNXR37885_i | CO(2) + a 3-oxo-palmitoyl-[acp] + holo-[acyl-carrier protein] ⇌ a myristoyl-[acp] + a malonyl-[acp] | intracellular | 2.3.1.41 | - | -
MNXR64018_i | a cis-delta19-C38:1-[acp] + a malonyl-[acp] ⇌ a cis-delta21-3-oxo-C40:1-[acp] + CO(2) + holo-[acyl-carrier protein] | intracellular | 2.3.1.41 | MetaCyc_GHT5_2727_MONOMER | -
MNXR64033_i | a cis-delta7-C26:1-[acp] + a malonyl-[acp] ⇌ a cis-delta9-3-oxo-C28:1-[acp] + CO(2) + holo-[acyl-carrier protein] | intracellular | 2.3.1.41 | MetaCyc_GHT5_2727_MONOMER | -
MNXR37413_i | a 3-oxo-pimelyl-[acp] methyl ester + CO(2) + holo-[acyl-carrier protein] ⇌ a glutaryl-[acp] methyl ester + a malonyl-[acp] | intracellular | 2.3.1.41 | MetaCyc_GHT5_2727_MONOMER | -
MNXR64084_i | a cis-delta15-C34:1-[acp] + a malonyl-[acp] ⇌ a cis-delta17-3-oxo-C36:1-[acp] + CO(2) + holo-[acyl-carrier protein] | intracellular | 2.3.1.41 | MetaCyc_GHT5_2727_MONOMER | -
MNXR36837_i | CO(2) + a 3-oxoacyl-[acp] + holo-[acyl-carrier protein] ⇌ a 2,3,4-saturated fatty acyl-[acp] + a malonyl-[acp] | intracellular | 2.3.1.41 | MetaCyc_GHT5_2727_MONOMER | -
MNXR20330_i | H(+) + NADH(2-) + a trans-2-enoyl-[acyl-carrier protein] ⇌ a 2,3,4-saturated fatty acyl-[acp] + NAD(+) | intracellular | 1.3.1.9 | - | -
MNXR20331_i | H(+) + a trans-2-enoyl-[acyl-carrier protein] + NADPH ⇌ NADP(+) + a 2,3,4-saturated fatty acyl-[acp] | intracellular | 1.3.1.10 | - | -
MNXR20969_i | H(+) + a 3-oxo-cis-Δ9-hexadecenoyl-[acp] + NADPH ⇌ a 3R-hydroxy cis Δ9-hexadecenoyl-[acp] + NADP(+) | intracellular | 1.1.1.100 | - | -
MNXR20970_i | a 3R-hydroxy cis Δ9-hexadecenoyl-[acp] ⇌ a trans-Δ3-cis-Δ9-hexadecenoyl-[acp] + H2O | intracellular | 4.2.1.59 | - | -
MNXR20971_i | H(+) + a trans-Δ3-cis-Δ9-hexadecenoyl-[acp] + NADPH ⇌ NADP(+) + a palmitoleoyl-[acp] | intracellular | 1.3.1.10 | - | -
MNXR37888_i | H2O + a palmitoleoyl-[acp] ⇌ H(+) + holo-[acyl-carrier protein] + palmitoleate | intracellular | 3.1.2.14 | - | -
MNXR37315_i | a 3-oxo-cis-Δ7-tetradecenoyl-[acp] + CO(2) + holo-[acyl-carrier protein] ⇌ a cis-Δ5-dodecenoyl-[acp] + a malonyl-[acp] | intracellular | 2.3.1.41 | MetaCyc_GHT5_2727_MONOMER | -
MNXR64009_i | a cis-delta17-C36:1-[acp] + a malonyl-[acp] ⇌ a cis-delta19-3-oxo-C38:1-[acp] + CO(2) + holo-[acyl-carrier protein] | intracellular | 2.3.1.41 | MetaCyc_GHT5_2727_MONOMER | -
MNXR64020_i | a cis-delta11-3-oxo-C30:1-[acp] + CO(2) + holo-[acyl-carrier protein] ⇌ a cis-delta9-C28:1-[acp] + a malonyl-[acp] | intracellular | 2.3.1.41 | MetaCyc_GHT5_2727_MONOMER | -
MNXR64045_i | a cis-delta5-C24:1-[acp] + a malonyl-[acp] ⇌ a cis-delta7-3-oxo-C26:1-[acp] + CO(2) + holo-[acyl-carrier protein] | intracellular | 2.3.1.41 | MetaCyc_GHT5_2727_MONOMER | -
MNXR64034_i | a cis-delta11-C30:1-[acp] + a malonyl-[acp] ⇌ a cis-delta13-3-oxo-C32:1-[acp] + CO(2) + holo-[acyl-carrier protein] | intracellular | 2.3.1.41 | MetaCyc_GHT5_2727_MONOMER | -
MNXR64047_i | a cis-delta13-C32:1-[acp] + a malonyl-[acp] ⇌ a cis-delta15-3-oxo-C34:1-[acp] + CO(2) + holo-[acyl-carrier protein] | intracellular | 2.3.1.41 | MetaCyc_GHT5_2727_MONOMER | -
MNXR64038_i | a cis-docos-3-enoyl-[acp] + a malonyl-[acp] ⇌ a cis-delta5-3-oxo-C24:1-[acp] + CO(2) + holo-[acyl-carrier protein] | intracellular | 2.3.1.41 | MetaCyc_GHT5_2727_MONOMER | -
MNXR61508_i | CO(2) + a 3-oxoacyl-[acp] + holo-[acyl-carrier protein] ⇌ a malonyl-[acp] + acyl-[acyl-carrier protein] | intracellular | 2.3.1.41 | MetaCyc_GHT5_2727_MONOMER | -
MNXR47463_i | CO(2) + an acetoacetyl-[acp] + holo-[acyl-carrier protein] ⇌ acetyl-[acyl-carrier protein] + a malonyl-[acp] | intracellular | 2.3.1.41 | - | -
MNXR62388_i | a 3-oxo-glutaryl-[acp] methyl ester + CoA + CO(2) ⇌ a malonyl-[acp] + malonyl-CoA methyl ester | intracellular | 2.3.1.180 | - | -
MNXR36778_i | a 3-oxo-cis-vaccenoyl-[acp] + CO(2) + holo-[acyl-carrier protein] ⇌ a palmitoleoyl-[acp] + a malonyl-[acp] | intracellular | 2.3.1.179 | - | -
acyl-ACP:sn-glycerol-3-phosphate 1-O-acyltransferase | sn-glycerol 3-phosphate(2-) + acyl-[acyl-carrier protein] ⇌ 1-acyl-sn-glycerol 3-phosphate + holo-[acyl-carrier protein] | intracellular | 2.3.1.15 | MetaCyc_GHT5_2728_MONOMER | -
MNXR37887_i | H2O + a palmitoyl-[acp] ⇌ H(+) + palmitate + holo-[acyl-carrier protein] | intracellular | 3.1.2.14 | - | -
MNXR63775_i | H2O + a stearoyl-[acp] ⇌ H(+) + stearate + holo-[acyl-carrier protein] | intracellular | 3.1.2.14 | - | -
MNXR37890_i | H(+) + cis-vaccenate + holo-[acyl-carrier protein] ⇌ a cis-vaccenoyl-[acp] + H2O | intracellular | 3.1.2.14 | - | -
MNXR23894_i | H(+) + a cis-vaccen-2-enoyl-[acp] + NADPH ⇌ a cis-vaccenoyl-[acp] + NADP(+) | intracellular | - | - | -
MNXR19616_i | H(+) + NADPH + a 3-oxoacyl-[acp] ⇌ NADP(+) + a (3R)-3-hydroxyacyl-[acyl-carrier protein] | intracellular | 1.1.1.100 | - | -
MNXR19611_i | H2O + a trans-2-enoyl-[acyl-carrier protein] ⇌ a (3R)-3-hydroxyacyl-[acyl-carrier protein] | intracellular | 4.2.1.59 | - | -
MNXR23892_i | H(+) + a 3-oxo-cis-vaccenoyl-[acp] + NADPH ⇌ a (R)-3-hydroxy-cis-vaccenoyl-[acp] + NADP(+) | intracellular | 1.1.1.100 | - | -
MNXR23893_i | a (R)-3-hydroxy-cis-vaccenoyl-[acp] ⇌ a cis-vaccen-2-enoyl-[acp] + H2O | intracellular | 4.2.1.59 | - | -
MNXR63793_i | H(+) + a hexanoyl-[acp] + malonyl-CoA ⇌ CoA + CO(2) + a 3-oxo-octanoyl-[acp] | intracellular | 2.3.1.41 | MetaCyc_GHT5_2727_MONOMER | -
MNXR23952_i | H(+) + NADH(2-) + a trans dodec-2-enoyl-[acp] ⇌ a dodecanoyl-[acp] + NAD(+) | intracellular | 1.3.1.9 | - | -